Galactose metabolism in Haloterrigena turkmenica (strain ATCC 51198 / DSM 5511 / NCIMB 13204 / VKM B-1734)
Subsystem of Path2Models BMID000000140444, a genome-scale metabolic model of Haloterrigena turkmenica (strain ATCC 51198 / DSM 5511 / NCIMB 13204 / VKM B-1734). It holds 18 reactions and 16 genes.
The model assigns no subsystems; reactions are grouped by the KEGG pathway of their KEGG reaction, so a group may be only a fragment of its pathway. Arrows are two-way because the pipeline did not curate directions.

1. alpha-D-Glucose 1-phosphate 1,6-phosphomutase (MNXR34277_i), EC 5.4.2.10, 5.4.2.2, 5.4.2.5, 5.4.2.6, 5.4.2.8
   alpha-D-glucose 6-phosphate(2-) ⇌ alpha-D-glucose 1-phosphate(2-)  (intracellular)
   Genes: glmM or MetaCyc_GH7B_3814_MONOMER

2. ATP:alpha-D-glucose 6-phosphotransferase (MNXR14890_i), EC 2.7.1.1, 2.7.1.2
   H(+) + alpha-D-glucose 6-phosphate(2-) + ADP ⇌ ATP + alpha-D-glucose  (intracellular)
   Genes: HTUR_RS15155

3. Lactose galactohydrolase (MNXR35625_i), EC 3.2.1.108, 3.2.1.23
   H2O + lactose ⇌ D-galactopyranose + alpha-D-glucose  (intracellular)
   Genes: lacZ

4. alpha-D-Glucose 6-phosphate phosphohydrolase (MNXR14892_i), EC 3.1.3.9
   H2O + alpha-D-glucose 6-phosphate(2-) ⇌ phosphate + alpha-D-glucose  (intracellular)
   Genes: HTUR_RS15155

5. R03634 (MNXR35877_i), EC 3.2.1.22
   raffinose + D-galactopyranose ⇌ stachyose + H2O  (intracellular)
   Genes: HTUR_RS19200 or HTUR_RS22555 or HTUR_RS22705 or HTUR_RS23220

6. Stachyose fructohydrolase (MNXR59507_i), EC 3.2.1.26
   stachyose + H2O ⇌ beta-D-fructofuranose + manninotriose  (intracellular)
   Genes: HTUR_RS20105

7. R05549 (MNXR59878_i), EC 3.2.1.22
   melibiose + D-galactopyranose ⇌ manninotriose + H2O  (intracellular)
   Genes: HTUR_RS19200 or HTUR_RS22555 or HTUR_RS22705 or HTUR_RS23220

8. sucrose glucohydrolase (MNXR55928_i), EC 3.2.1.10, 3.2.1.20, 3.2.1.26, 3.2.1.48
   sucrose + H2O ⇌ beta-D-fructofuranose + D-glucopyranose  (intracellular)
   Genes: HTUR_RS19760

9. Raffinose fructohydrolase (MNXR55876_i), EC 3.2.1.26
   H2O + raffinose ⇌ melibiose + beta-D-fructofuranose  (intracellular)
   Genes: HTUR_RS20105

10. melibiose galactohydrolase (MNXR31035_i), EC 3.2.1.20, 3.2.1.22
   melibiose + H2O ⇌ D-glucopyranose + D-galactopyranose  (intracellular)
   Genes: HTUR_RS19200 or HTUR_RS22555 or HTUR_RS22705 or HTUR_RS23220

11. Raffinose galactohydrolase (MNXR32322_i), EC 3.2.1.22
   H2O + raffinose ⇌ sucrose + D-galactopyranose  (intracellular)
   Genes: HTUR_RS19200 or HTUR_RS22555 or HTUR_RS22705 or HTUR_RS23220

12. Galactosylglycerol galactohydrolase (MNXR31560_i), EC 3.2.1.22
   H2O + 3-beta-D-galactosyl-sn-glycerol ⇌ alditol + D-galactopyranose  (intracellular)
   Genes: HTUR_RS19200 or HTUR_RS22555 or HTUR_RS22705 or HTUR_RS23220

13. Epimelibiose galactohydrolase (MNXR31168_i), EC 3.2.1.22
   H2O + Epimelibiose ⇌ D-mannopyranose + D-galactopyranose  (intracellular)
   Genes: HTUR_RS19200 or HTUR_RS22555 or HTUR_RS22705 or HTUR_RS23220

14. Melibiitol galactohydrolase (MNXR55703_i), EC 3.2.1.22
   H2O + 1-O-β-D-glucopyranosyl-D-mannitol ⇌ D-glucitol + D-galactopyranose  (intracellular)
   Genes: HTUR_RS19200 or HTUR_RS22555 or HTUR_RS22705 or HTUR_RS23220

15. 3-O-alpha-D-Galactosyl-1D-myo-inositol galactohydrolase (MNXR31508_i), EC 3.2.1.22
   H2O + alpha-D-galactosyl-(1->3)-1D-myo-inositol ⇌ myo-inositol + D-galactopyranose  (intracellular)
   Genes: HTUR_RS19200 or HTUR_RS22555 or HTUR_RS22705 or HTUR_RS23220

16. Galactan galactohydrolase (MNXR59222_i), EC 3.2.1.23
   H2O + galactan ⇌ galactan + D-galactopyranose  (intracellular)
   Genes: HTUR_RS19185 or lacZ

17. UDP-glucose 4-epimerase (MNXR55998_i), EC 5.1.3.2
   UDP-D-glucose(2-) ⇌ UDP-alpha-D-galactose  (intracellular)
   Genes: HTUR_RS06050 or HTUR_RS14950 or HTUR_RS24375

18. D-Galactonate hydro-lyase (MNXR2500_i), EC 4.2.1.6
   D-galactonate ⇌ 2-dehydro-3-deoxy-D-galactonate + H2O  (intracellular)
   Genes: dgoD or HTUR_RS21465